Biosynthesis of nucleotide sugars - Microbacterium terricola
KEGG pathway mtec01250
Organism: Microbacterium terricola (Prokaryotes > Bacteria > Actinomycetota > Microbacterium)
The steps and any description are KEGG's general ones. This genome's genes are matched to them by orthology.
Only part of this genome's gene assignments is listed here.
Class: Pathway map

UDP-MurNAc biosynthesis, Fru-6P => UDP-MurNAc (module M00995, complete in this genome)
(1) D-Fructose 6-phosphate => D-Glucosamine 6-phosphate. L-Glutamine + D-Fructose 6-phosphate <=> L-Glutamate + D-Glucosamine 6-phosphate (R00768, EC 2.6.1.16). Catalysed by glutamine---fructose-6-phosphate transaminase (isomerizing): glmS (OAU46_12300).
(2) D-Glucosamine 6-phosphate => alpha-D-Glucosamine 1-phosphate. alpha-D-Glucosamine 1-phosphate <=> D-Glucosamine 6-phosphate (R02060, EC 5.4.2.10). Catalysed by phosphoglucosamine mutase: glmM (OAU46_12320).
(3) alpha-D-Glucosamine 1-phosphate => N-Acetyl-alpha-D-glucosamine 1-phosphate. Acetyl-CoA + alpha-D-Glucosamine 1-phosphate <=> CoA + N-Acetyl-alpha-D-glucosamine 1-phosphate (R05332, EC 2.3.1.157). Catalysed by bifunctional UDP-N-acetylglucosamine pyrophosphorylase / glucosamine-1-phosphate N-acetyltransferase: glmU (OAU46_05610).
(4) N-Acetyl-alpha-D-glucosamine 1-phosphate => UDP-N-acetyl-alpha-D-glucosamine. UTP + N-Acetyl-alpha-D-glucosamine 1-phosphate <=> Diphosphate + UDP-N-acetyl-alpha-D-glucosamine (R00416, EC 2.7.7.23). Catalysed by bifunctional UDP-N-acetylglucosamine pyrophosphorylase / glucosamine-1-phosphate N-acetyltransferase: glmU.
(5) UDP-N-acetyl-alpha-D-glucosamine => UDP-N-acetyl-3-(1-carboxyvinyl)-D-glucosamine. Phosphoenolpyruvate + UDP-N-acetyl-alpha-D-glucosamine <=> UDP-N-acetyl-3-(1-carboxyvinyl)-D-glucosamine + Orthophosphate (R00660, EC 2.5.1.7). Catalysed by UDP-N-acetylglucosamine 1-carboxyvinyltransferase: murA (OAU46_06820).
(6) UDP-N-acetyl-3-(1-carboxyvinyl)-D-glucosamine => UDP-N-acetylmuramate. UDP-N-acetylmuramate + NAD+ <=> UDP-N-acetyl-3-(1-carboxyvinyl)-D-glucosamine + NADH + H+ (R03191, EC 1.3.1.98). Catalysed by UDP-N-acetylmuramate dehydrogenase: OAU46_03505. Alternatively: UDP-N-acetylmuramate + NADP+ <=> UDP-N-acetyl-3-(1-carboxyvinyl)-D-glucosamine + NADPH + H+ (R03192, EC 1.3.1.98). Catalysed by UDP-N-acetylmuramate dehydrogenase: OAU46_03505.

UDP-Glc biosynthesis, Glc => UDP-Glc (module M00549, complete in this genome)
(1) alpha-D-Glucose => alpha-D-Glucose 6-phosphate. ATP + alpha-D-Glucose <=> ADP + alpha-D-Glucose 6-phosphate (R01786, EC 2.7.1.2). Catalysed by glucokinase: OAU46_09395. Alternatively: Polyphosphate + alpha-D-Glucose <=> Polyphosphate + alpha-D-Glucose 6-phosphate (R02189, EC 2.7.1.63). Catalysed by polyphosphate glucokinase: OAU46_07900.
(2) alpha-D-Glucose 6-phosphate => D-Glucose 1-phosphate. D-Glucose 1-phosphate <=> alpha-D-Glucose 6-phosphate (R00959, EC 5.4.2.2). Catalysed by phosphoglucomutase: pgm (OAU46_01120).
(3) D-Glucose 1-phosphate => UDP-glucose. UTP + D-Glucose 1-phosphate <=> Diphosphate + UDP-glucose (R00289, EC 2.7.7.9). Catalysed by UTP--glucose-1-phosphate uridylyltransferase: galU (OAU46_05140).

dTDP-L-Rha biosynthesis, Glc-1P => dTDP-L-Rha (module M00793, complete in this genome)
(1) D-Glucose 1-phosphate => dTDP-glucose. dTTP + D-Glucose 1-phosphate <=> Diphosphate + dTDP-glucose (R02328, EC 2.7.7.24). Catalysed by glucose-1-phosphate thymidylyltransferase: rfbA (OAU46_11125).
(2) dTDP-glucose => dTDP-4-oxo-6-deoxy-D-glucose. dTDP-glucose <=> dTDP-4-oxo-6-deoxy-D-glucose + H2O (R06513, EC 4.2.1.46). Catalysed by dTDP-glucose 4,6-dehydratase: rfbB (OAU46_11130).
(3) dTDP-4-oxo-6-deoxy-D-glucose <=> dTDP-4-dehydro-beta-L-rhamnose (R06514, EC 5.1.3.13). Catalysed by dTDP-4-dehydrorhamnose 3,5-epimerase/reductase: rfbD (OAU46_11135).
(4) dTDP-4-dehydro-beta-L-rhamnose => dTDP-L-rhamnose. dTDP-L-rhamnose + NADP+ <=> dTDP-4-dehydro-beta-L-rhamnose + NADPH + H+ (R02777, EC 1.1.1.133). Catalysed by dTDP-4-dehydrorhamnose 3,5-epimerase/reductase: rfbD.

GDP-Man biosynthesis, Fru-6P => GDP-Man (module M01000, complete in this genome)
(1) D-Fructose 6-phosphate <=> D-Mannose 6-phosphate. D-Mannose 6-phosphate <=> D-Fructose 6-phosphate (R00772, EC 5.3.1.8). Catalysed by mannose-6-phosphate isomerase: manA (OAU46_11025).
(2) D-Mannose 6-phosphate <=> D-Mannose 1-phosphate (R01818, EC 5.4.2.8). Catalysed by phosphomannomutase: OAU46_11255.
(3) D-Mannose 1-phosphate => GDP-mannose. GTP + D-Mannose 1-phosphate <=> Diphosphate + GDP-mannose (R00885, EC 2.7.7.13). Catalysed by mannose-1-phosphate guanylyltransferase: OAU46_11375.

UDP-Gal biosynthesis, Gal => UDP-Gal (module M00554, complete in this genome)
(1) alpha-D-Galactose => alpha-D-Galactose 1-phosphate. ATP + alpha-D-Galactose <=> ADP + alpha-D-Galactose 1-phosphate (R01092, EC 2.7.1.6). Catalysed by galactokinase: galK (OAU46_01025).
(2) alpha-D-Galactose 1-phosphate => UDP-alpha-D-galactose. UDP-glucose + alpha-D-Galactose 1-phosphate <=> D-Glucose 1-phosphate + UDP-alpha-D-galactose (R00955, EC 2.7.7.12). Catalysed by UDPglucose--hexose-1-phosphate uridylyltransferase: galT (OAU46_01030).

GDP-L-Fuc biosynthesis, GDP-Man => GDP-L-Fuc (module M01016, complete in this genome)
(1) GDP-mannose => GDP-4-dehydro-6-deoxy-D-mannose. GDP-mannose <=> GDP-4-dehydro-6-deoxy-D-mannose + H2O (R00888, EC 4.2.1.47). Catalysed by GDPmannose 4,6-dehydratase: gmd (OAU46_12415).
(2) GDP-4-dehydro-6-deoxy-D-mannose => GDP-L-fucose. GDP-L-fucose + NADP+ <=> GDP-4-dehydro-6-deoxy-D-mannose + NADPH + H+ (R05692, EC 1.1.1.271). Catalysed by GDP-L-fucose synthase: OAU46_12420.

UDP-Galf biosynthesis, UDP-Glc => UDP-Galf (module M01004, complete in this genome)
(1) UDP-glucose <=> UDP-alpha-D-galactose (R00291, EC 5.1.3.2). Catalysed by UDP-glucose 4-epimerase: galE (OAU46_01040), OAU46_11320.
(2) UDP-alpha-D-galactose <=> UDP-alpha-D-galactofuranose (R00505, EC 5.4.99.9). Catalysed by UDP-galactopyranose mutase: glf (OAU46_11065).

Further reactions
N-Acetyl-D-mannosamine 6-phosphate => N-Acetylneuraminate 9-phosphate. N-Acetylneuraminate 9-phosphate + Orthophosphate <=> N-Acetyl-D-mannosamine 6-phosphate + Phosphoenolpyruvate + H2O (R04435, EC 2.5.1.56). Catalysed by N-acetylneuraminate synthase: OAU46_11045.
N-Acetyl-D-mannosamine => N-Acetylneuraminate. N-Acetylneuraminate + Orthophosphate <=> N-Acetyl-D-mannosamine + Phosphoenolpyruvate + H2O (R01804, EC 2.5.1.56). Catalysed by N-acetylneuraminate synthase: OAU46_11045.
UDP-glucose => UDP-glucuronate. UDP-glucose + H2O + 2 NAD+ <=> UDP-glucuronate + 2 NADH + 2 H+ (R00286, EC 1.1.1.22). Catalysed by UDPglucose 6-dehydrogenase: OAU46_12425.
D-Glucose 1-phosphate => ADP-glucose. ATP + D-Glucose 1-phosphate <=> Diphosphate + ADP-glucose (R00948, EC 2.7.7.27). Catalysed by glucose-1-phosphate adenylyltransferase: glgC (OAU46_08845).
alpha-D-Glucose 6-phosphate <=> D-Fructose 6-phosphate (R13199, EC 5.3.1.9). Catalysed by glucose-6-phosphate isomerase: pgi (OAU46_00920), OAU46_08960.
UDP-L-arabinose <=> UDP-L-arabinofuranose (R09009, EC 5.4.99.9). Catalysed by UDP-galactopyranose mutase: glf.

Modules complete in this genome
UDP-Glc biosynthesis, Glc => UDP-Glc (M00549)
UDP-Gal biosynthesis, Gal => UDP-Gal (M00554)
dTDP-L-Rha biosynthesis, Glc-1P => dTDP-L-Rha (M00793)
UDP-GlcNAc biosynthesis, prokaryotes, Fru-6P => UDP-GlcNAc (M00909)
UDP-MurNAc biosynthesis, Fru-6P => UDP-MurNAc (M00995)
GDP-L-Fuc biosynthesis, GDP-Man => GDP-L-Fuc (M01016)
UDP-Galf biosynthesis, UDP-Glc => UDP-Galf (M01004)
GDP-Man biosynthesis, Fru-6P => GDP-Man (M01000)
